Phospholipid Biosynthesis in Saccharomyces cerevisiae
Subsystem of Lahtvee2016 - Automatically generated model for S. cerevisiae - temp36_3 (BioModels MODEL1511100027), a genome-scale metabolic model of Saccharomyces cerevisiae. It holds 4 reactions.

1. inositol-1,4,5-triphosphate 6-kinase, nucleus
   ATP + 1D-myo-inositol 1,4,5-trisphosphate <=> ADP + 1D-myo-inositol 1,4,5,6-tetrakisphosphate  (cytosol)

2. inositol-1,4,5,6- tetrakisphosphate 3-kinase, nucleus
   ATP + 1D-myo-inositol 1,4,5,6-tetrakisphosphate <=> ADP + 1D-myo-inositol 1,3,4,5,6-pentakisphosphate  (cytosol)

3. inositol-1,3,4,5-triphosphate 6-kinase, nucleus
   ATP + 1D-myo-inositol 1,3,4,5-tetrakisphosphate <=> ADP + 1D-myo-inositol 1,3,4,5,6-pentakisphosphate  (cytosol)

4. inositol-1,4,5-trisphosphate 3-kinase, nucleus
   ATP + 1D-myo-inositol 1,4,5-trisphosphate <=> ADP + 1D-myo-inositol 1,3,4,5-tetrakisphosphate  (cytosol)